One subsystem of EMBL GEMs Vibrio genomosp F10 str ZF 129, a genome-scale metabolic model of Vibrio genomosp F10 str ZF 129: 71 reactions and 91 genes.
The model file names no subsystems; reactions are grouped by the subsystem or pathway that their identifiers have in BiGG, VMH, KEGG or MetaCyc, so a group may be only a fragment of its pathway.

- H+ [extracellular space] + 2 Hydroxymethyl phenol [extracellular space] <-> H+ [cytosol] + 2 Hydroxymethyl phenol [cytosol]. 2  hydroxymethyl phenol transport inout via proton symport, no gene assigned.
- H+ [extracellular space] + 2-Phosphoglycolate [extracellular space] <-> 2-Phosphoglycolate [cytosol] + H+ [cytosol]. 2 Phosphoglycolate transport inout via proton symport, no gene assigned.
- Phosphoenolpyruvate [cytosol] + N-Acetyl-D-glucosamine [extracellular space] -> N-Acetyl-D-glucosamine 6-phosphate [cytosol] + Pyruvate [cytosol]. N-Acetyl-D-glucosamine transport via PEP:Pyr PTS, encoded by (WP_017033182.1 and WP_017034687.1 and WP_017039269.1) or (WP_017033182.1 and WP_017036142.1 and WP_017037721.1) or (WP_017034687.1 and WP_017034689.1 and WP_017039269.1 and WP_017040507.1).
- Adenosine [extracellular space] + H+ [extracellular space] -> Adenosine [cytosol] + H+ [cytosol]. Adenosine transport in via proton symport, encoded by WP_017035775.1.
- ATP [cytosol] + H2O [cytosol] + L-Arabinose [extracellular space] -> ADP [cytosol] + L-Arabinose [cytosol] + H+ [cytosol] + Phosphate [cytosol]. L-arabinose transport via ABC system (EC 3.6.3.17), encoded by WP_017037570.1.
- L-Aspartate [extracellular space] + H+ [extracellular space] <-> L-Aspartate [cytosol] + H+ [cytosol]. L aspartate reversible transport via proton symport, encoded by WP_026026816.1.
- Cadmium [cytosol] + H+ [extracellular space] + Potassium [extracellular space] -> H+ [cytosol] + Potassium [cytosol] + Cadmium [extracellular space]. Cadminum transport out via antiport, no gene assigned.
- Phosphoenolpyruvate [cytosol] + Cellobiose [extracellular space] -> Pyruvate [periplasm] + 6pgg c [cytosol]. Cellobiose transport via PEP:Pyr PTS, encoded by WP_017036996.1.
- Citrate [extracellular space] + H+ [extracellular space] + Nickel [extracellular space] -> Citrate [cytosol] + H+ [cytosol] + Nickel [cytosol]. Citrate transport in via Ni complex, no gene assigned.
- Co2+ [cytosol] <-> Co2+ [extracellular space]. Cobalt (Co+2) transport via diffusion (extracellular to cytoplasm), no gene assigned.
- ATP [cytosol] + H2O [cytosol] + L-Carnitine [extracellular space] -> ADP [cytosol] + L-Carnitine [cytosol] + H+ [cytosol] + Phosphate [cytosol]. L-carnitine transport via ABC system, no gene assigned.
- Cytidine [extracellular space] + H+ [extracellular space] -> Cytidine [cytosol] + H+ [cytosol]. Cytidine transport in via proton symport, encoded by WP_017035775.1.
- D-Alanine [extracellular space] + H+ [extracellular space] <-> D-Alanine [cytosol] + H+ [cytosol]. D-alanine transport via proton symport, encoded by WP_017037351.1 or WP_017041500.1.
- ATP [cytosol] + H2O [cytosol] + Fe2+ [extracellular space] -> ADP [cytosol] + Fe2+ [cytosol] + H+ [cytosol] + Phosphate [cytosol]. Iron (II) transport via ABC system, encoded by WP_017040762.1 or (WP_017039814.1 and WP_017041634.1).
- ATP [cytosol] + H2O [cytosol] + Fe3+ [extracellular space] -> ADP [cytosol] + Fe3+ [cytosol] + H+ [cytosol] + Phosphate [cytosol]. Iron (III) transport via ABC system (EC 3.6.3.30), encoded by WP_017039814.1 and WP_017041634.1.
- Phosphoenolpyruvate [cytosol] + D-Fructose [extracellular space] -> D-Fructose 1-phosphate [cytosol] + Pyruvate [cytosol]. D-fructose transport via PEP:Pyr PTS, encoded by WP_026026530.1 or (WP_017033777.1 and WP_017037721.1) or (WP_017036142.1 and WP_017037721.1 and WP_026026530.1) or (WP_017033777.1 and WP_017034687.1 and WP_017039269.1 and WP_017041151.1).
- Fumarate [extracellular space] + H+ [extracellular space] <-> Fumarate [cytosol] + H+ [cytosol]. Fumarate reversible transport via symport, encoded by WP_017041165.1.
- D-Gluconate [extracellular space] + H+ [extracellular space] <-> D-Gluconate [cytosol] + H+ [cytosol]. D-gluconate transport via proton symport, reversible, encoded by WP_017035868.1.
- Phosphoenolpyruvate [cytosol] + D-Glucose [extracellular space] -> D-Glucose 6-phosphate [cytosol] + Pyruvate [cytosol]. D-glucose transport via PEP:Pyr PTS, encoded by (WP_017035923.1 and WP_017036142.1 and WP_017037721.1) or (WP_017034687.1 and WP_017034689.1 and WP_017039269.1 and WP_017040507.1).
- ATP [cytosol] + H2O [cytosol] + L-Glutamate [extracellular space] -> ADP [cytosol] + L-Glutamate [cytosol] + H+ [cytosol] + Phosphate [cytosol]. L-glutamate transport via ABC system (EC 3.6.3.21), encoded by WP_017034366.1 and WP_017040195.1.
- L-Glutamate [extracellular space] + H+ [extracellular space] <-> L-Glutamate [cytosol] + H+ [cytosol]. L glutamate transport via proton symport  reversible, encoded by WP_026026816.1.
- L-Glutamate [extracellular space] + Sodium [extracellular space] -> L-Glutamate [cytosol] + Sodium [cytosol]. Na+/glutamate symport, encoded by WP_017041179.1 or WP_026026816.1.
- Glycerol 3-phosphate [extracellular space] + H+ [extracellular space] -> Glycerol 3-phosphate [cytosol] + H+ [cytosol]. Glycerol 3 phosphate transport in via proton symport, encoded by WP_017034975.1.
- ATP [cytosol] + H2O [cytosol] + Glycine [periplasm] -> ADP [cytosol] + Glycine [cytosol] + H+ [cytosol] + Phosphate [cytosol]. Glycine transport via ABC system, encoded by WP_017034229.1 and WP_017034230.1 and WP_017034231.1 and WP_017034232.1.
- Glycine betaine [extracellular space] + H+ [extracellular space] <-> Glycine betaine [cytosol] + H+ [cytosol]. Glycine betaine transport via proton symport, reversible, encoded by WP_017035331.1.
- Phosphate [cytosol] + Glycerol 3-phosphate [extracellular space] -> Glycerol 3-phosphate [cytosol] + Phosphate [extracellular space]. Glycerol-3-phosphate : phosphate antiporter, encoded by WP_017034975.1.
- H+ [extracellular space] + Hexadecanoate (n-C16:0) [extracellular space] -> H+ [cytosol] + Hexadecanoate (n-C16:0) [cytosol]. Hexadecanoate transport via proton symport, encoded by WP_017040419.1.
- H+ [periplasm] + Hexadecanoate (n-C16:0) [periplasm] -> H+ [cytosol] + Hexadecanoate (n-C16:0) [cytosol]. Hexadecanoate transport via proton symport, encoded by WP_017033136.1 or WP_017040419.1.
- Hg2+ [extracellular space] <-> Hg2+ [cytosol]. Mercury transport, no gene assigned.
- H+ [extracellular space] + Hydroquinone [extracellular space] <-> H+ [cytosol] + Hydroquinone [cytosol]. Hydroquinone transport inout via proton symport, no gene assigned.
- H+ [extracellular space] + L-Isoleucine [extracellular space] <-> H+ [cytosol] + L-Isoleucine [cytosol]. L isoleucine reversible transport via proton symport, encoded by WP_017039572.1.
- H+ [extracellular space] + Myo-Inositol [extracellular space] <-> H+ [cytosol] + Myo-Inositol [cytosol]. Inositol transport in via proton symport, no gene assigned.
- Potassium [extracellular space] -> Potassium [cytosol]. Potassium transport via uniport (facilitated diffusion), encoded by WP_017038213.1.
- Phosphoenolpyruvate [cytosol] + Lactose [extracellular space] -> Pyruvate [cytosol] + Lactose-6-phosphate [cytosol]. Lactose transport via PEP:Pyr PTS, no gene assigned.
- H+ [extracellular space] + L-Leucine [extracellular space] <-> H+ [cytosol] + L-Leucine [cytosol]. L leucine reversible transport via proton symport, encoded by WP_017039572.1.
- L-Leucine [periplasm] + Sodium [periplasm] <-> L-Leucine [cytosol] + Sodium [cytosol]. L-leucine transport in via sodium symport, encoded by WP_017039572.1.
- L-Lysine [cytosol] + H+ [extracellular space] -> H+ [cytosol] + L-Lysine [extracellular space]. L lysine transport out via proton antiport reversible, encoded by WP_017033239.1.
- L-Lactate [cytosol] + Sodium [cytosol] + 2 H+ [extracellular space] + L-Malate [extracellular space] -> 2 H+ [cytosol] + L-Malate [cytosol] + L-Lactate [extracellular space] + Sodium [extracellular space]. Malate HNa lactate antiporter, encoded by WP_017034904.1.
- H+ [extracellular space] + L-Malate [extracellular space] <-> H+ [cytosol] + L-Malate [cytosol]. L malate reversible transport via proton symport, encoded by WP_017041165.1.
- ATP [cytosol] + H2O [cytosol] + Maltose [extracellular space] -> ADP [cytosol] + H+ [cytosol] + Maltose [cytosol] + Phosphate [cytosol]. Maltose transport via ABC system (EC 3.6.3.19), encoded by WP_017036479.1 and WP_017036764.1 and WP_017036766.1 and WP_017036768.1 and WP_017039783.1.
- ATP [cytosol] + H2O [cytosol] + Maltotriose [extracellular space] -> ADP [cytosol] + H+ [cytosol] + Maltotriose [cytosol] + Phosphate [cytosol]. Maltotriose transport via ABC system (EC 3.6.3), encoded by WP_017036479.1 and WP_017036764.1 and WP_017036766.1 and WP_017036768.1 and WP_017039783.1.
- ATP [cytosol] + H2O [cytosol] + L-Methionine [extracellular space] -> ADP [cytosol] + H+ [cytosol] + L-Methionine [cytosol] + Phosphate [cytosol]. L-methionine transport via ABC system, encoded by WP_017034654.1 and WP_017038936.1 and WP_017038937.1.
- Magnesium [extracellular space] -> Magnesium [cytosol]. Magnesium transport in/out via permease (no H+), encoded by WP_017035984.1 or WP_017036143.1.
- Phosphoenolpyruvate [cytosol] + D-Mannitol [extracellular space] -> D-Mannitol 1-phosphate [cytosol] + Pyruvate [cytosol]. Mannitol transport via PEP:Pyr PTS, encoded by WP_017034687.1 and WP_017039269.1 and WP_017040615.1.
- 4 H+ [cytosol] + Sodium [cytosol] + NADH [cytosol] + Ubiquinone-8 [cytosol] -> NAD+ [cytosol] + Ubiquinol-8 [cytosol] + 3 H+ [periplasm] + Sodium [periplasm]. NADH: quinone oxidoreductas, NQR-type, encoded by WP_017035032.1 and WP_017035033.1 and WP_017035034.1 and WP_017035035.1 and WP_017035036.1 and WP_017035037.1.
- Sodium [cytosol] + 2 H+ [extracellular space] -> 2 H+ [cytosol] + Sodium [extracellular space]. Sodium proton antiporter (H:NA is 2), encoded by WP_017033164.1 or WP_017035310.1.
- H+ [periplasm] + Ammonium [periplasm] -> H+ [cytosol] + Ammonium [cytosol]. Ammonia ireversible transport (periplasm), encoded by WP_017036686.1.
- H+ [extracellular space] + Octadecanoate (n-C18:0) [extracellular space] -> H+ [cytosol] + Octadecanoate (n-C18:0) [cytosol]. Octadecanoate transport via proton symport, encoded by WP_017040419.1.
- H+ [periplasm] + Octadecanoate (n-C18:0) [periplasm] -> H+ [cytosol] + Octadecanoate (n-C18:0) [cytosol]. Octadecanoate transport via proton symport, encoded by WP_017040417.1.
- H+ [periplasm] + Octadecenoate (n-C18:1) [periplasm] -> H+ [cytosol] + Octadecenoate (n-C18:1) [cytosol]. Octadecenoate transport via proton symport, encoded by WP_017040417.1.
- ATP [cytosol] + H2O [cytosol] + Phosphate [extracellular space] -> ADP [cytosol] + H+ [cytosol] + 2 Phosphate [cytosol]. Phosphate transport via ABC system (EC 3.6.3.27), encoded by WP_017033195.1 or (WP_017033193.1 and WP_017033194.1 and WP_017033195.1 and WP_017037266.1).
- 3 Sodium [extracellular space] + Phosphate [extracellular space] -> 3 Sodium [cytosol] + Phosphate [cytosol]. Phosphate transport in/out via three Na+ symporter, encoded by WP_017035468.1.
- ATP [cytosol] + H2O [cytosol] + L-Proline [extracellular space] -> ADP [cytosol] + H+ [cytosol] + Phosphate [cytosol] + L-Proline [cytosol]. L-proline transport via ABC system, encoded by WP_017034119.1 and WP_017039514.1 and WP_017039515.1.
- ATP [cytosol] + H2O [cytosol] + Putrescine [extracellular space] -> ADP [cytosol] + H+ [cytosol] + Phosphate [cytosol] + Putrescine [cytosol]. Putrescine transport via ABC system (EC 3.6.3.31), encoded by WP_017034281.1 and WP_017034283.1 and WP_017038596.1 and WP_017041208.1.
- H+ [extracellular space] + Raffinose [extracellular space] -> H+ [cytosol] + Raffinose [cytosol]. Raffinose transport in via proton symport, no gene assigned.
- ATP [cytosol] + H2O [cytosol] + D-Ribose [extracellular space] -> ADP [cytosol] + H+ [cytosol] + Phosphate [cytosol] + D-Ribose [cytosol]. D-ribose transport via ABC system (EC 3.6.3.17), encoded by WP_017034723.1 and WP_017034724.1 and WP_017034725.1 and WP_017034726.1.
- 3 H+ [cytosol] + NAD+ [cytosol] + Ferredoxin (reduced form 4:2) [cytosol] -> NADH [cytosol] + 2 H+ [extracellular space] + Ferredoxin (oxidized form 4:2) [cytosol]. Ferredoxin:NAD oxidoreductase ( 2 protons traslocation), encoded by WP_017033157.1 and WP_017033158.1 and WP_017034298.1 and WP_017037616.1 and WP_017040949.1 and WP_017040950.1.
- H+ [extracellular space] + L-Serine [extracellular space] <-> H+ [cytosol] + L-Serine [cytosol]. L serine reversible transport via proton symport, encoded by WP_017040255.1.
- H+ [extracellular space] + Sulfate [extracellular space] -> H+ [cytosol] + Sulfate [cytosol]. Sulfate transport in via proton symport, encoded by WP_017036969.1.
- ATP [cytosol] + H2O [cytosol] + Spermidine [extracellular space] -> ADP [cytosol] + H+ [cytosol] + Phosphate [cytosol] + Spermidine [cytosol]. Spermidine transport via ABC system (EC 3.6.3.31), encoded by WP_017034281.1 and WP_017034283.1 and WP_017038596.1 and WP_017041208.1.
- Sulfur [extracellular space] <-> Sulfur [cytosol]. Sulfur diffusion, spontaneous (no gene).
- Phosphoenolpyruvate [cytosol] + Sucrose [extracellular space] -> Pyruvate [cytosol] + Sucrose 6-phosphate [cytosol]. Sucrose transport via PEP:Pyr PTS, encoded by WP_017034555.1.
- ATP [cytosol] + H2O [cytosol] + Thiamin [extracellular space] -> ADP [cytosol] + H+ [cytosol] + Phosphate [cytosol] + Thiamin [cytosol]. Thiamine transport via ABC system, encoded by WP_017037387.1 and WP_017039692.1 and WP_017041076.1.
- H+ [extracellular space] + Thymidine [extracellular space] -> H+ [cytosol] + Thymidine [cytosol]. Thymidine transport in via proton symport, encoded by WP_017035775.1.
- Phosphoenolpyruvate [cytosol] + Trehalose [extracellular space] -> Pyruvate [cytosol] + Alpha,alpha'-Trehalose 6-phosphate [cytosol]. Trehalose transport via PEP:Pyr PTS (EC 2.7.1.69), encoded by WP_017034687.1 and WP_017034689.1 and WP_017038940.1 and WP_017039269.1.
- H+ [extracellular space] + Tetradecanoate (n-C14:0) [extracellular space] -> H+ [cytosol] + Tetradecanoate (n-C14:0) [cytosol]. Tetradecanoate transport via proton symport, encoded by WP_017040419.1.
- H+ [extracellular space] + L-Tyrosine [extracellular space] <-> H+ [cytosol] + L-Tyrosine [cytosol]. L tyrosine reversible transport via proton symport, encoded by WP_017038145.1.
- H+ [extracellular space] + Uracil [extracellular space] -> H+ [cytosol] + Uracil [cytosol]. Uracil transport in via proton symport, encoded by WP_017039989.1.
- H+ [extracellular space] + L-Valine [extracellular space] <-> H+ [cytosol] + L-Valine [cytosol]. L valine reversible transport via proton symport, encoded by WP_017039572.1.
- Formate [extracellular space] + H+ [extracellular space] -> Formate [cytosol] + H+ [cytosol]. Formate transport in via proton symport, encoded by WP_017033662.1 or WP_017034082.1.
- Formate [cytosol] -> Formate [extracellular space]. Formate transport via diffusion, encoded by WP_017033662.1.

Subsystem: Transport